Organism: Bos taurus
Category: Metabolic
Propagated by homology from PW037111

Summary:
A triglyceride (TG, triacylglycerol, TAG, or triacylglyceride) is an ester derived from glycerol and three fatty acids. Triglycerides are the main constituents of body fat in humans and other animals, as well as vegetable fat. They are also present in the blood to enable the bidirectional transference of adipose fat and blood glucose from the liver, and are a major component of human skin oils. (Wikipedia) De novo biosynthesis of triglycerides is also known as the phosphatidic acid pathway, and it is mainly associated with the liver and adipose tissue. All membrane-localized enzymes are coloured dark green in the image. First, dihydroxyacetone phosphate (or glycerone phosphate) from glycolysis is used by the cytosolic enzyme glycerol-3-phosphate dehydrogenase [NAD(+)] to synthesize sn-glycerol 3-phosphate. Second, the mitochondrial outer membrane enzyme glycerol-3-phosphate acyltransferase esterifies an acyl-group to the sn-1 position of sn-glycerol 3-phosphate to form 1-acyl-sn-glycerol 3-phosphate (lysophosphatidic acid or LPA). The next three steps are localized to the endoplasmic reticulum membrane. The enzyme 1-acyl-sn-glycerol-3-phosphate acyltransferase converts LPA into phosphatidic acid (1,2-diacyl-sn-glycerol 3-phosphate) by esterifying an acyl-group to the sn-2 position of the glycerol backbone. Next, magnesium-dependent phosphatidate phosphatase catalyzes the conversion of phosphatidic acid into diacylglycerol. Last, the enzyme diacylglycerol O-acyltransferase synthesizes triacylglycerol from diacylglycerol and a fatty acyl-CoA.

Proteins:
Glycerol-3-phosphate dehydrogenase [NAD(+)], cytoplasmic (GPD1, Q5EA88)

Metabolites:
Coenzyme A; DG(22:0/20:2(11Z,14Z)/0:0); Dihydroxyacetone phosphate; Docosanoyl-CoA; Eicosadienoyl-CoA; Glycerol 3-phosphate; Hydrogen Ion; LysoPA(22:0/0:0); Myristoleoyl-CoA; NAD; NADH; PA(22:0/20:2(11Z,14Z)); Phosphate; TG(22:0/20:2(11Z,14Z)/14:1(9Z)); Water

Reactions among these elements:
1. Dihydroxyacetone phosphate + NADH => Glycerol 3-phosphate + NAD; catalyst: Glycerol-3-phosphate dehydrogenase [NAD(+)], cytoplasmic (GPD1)
2. Docosanoyl-CoA + Glycerol 3-phosphate => Coenzyme A + LysoPA(22:0/0:0); catalyst: Glycerol-3-phosphate acyltransferase (GNPAT)
3. LysoPA(22:0/0:0) + Eicosadienoyl-CoA => Coenzyme A + PA(22:0/20:2(11Z,14Z)); catalyst: 1-Acyl-sn-glycerol-3-phosphate acyltransferase
4. PA(22:0/20:2(11Z,14Z)) + Water => DG(22:0/20:2(11Z,14Z)/0:0) + Phosphate; catalyst: Phosphatidate phosphatase
5. DG(22:0/20:2(11Z,14Z)/0:0) + Myristoleoyl-CoA => TG(22:0/20:2(11Z,14Z)/14:1(9Z)) + Coenzyme A; catalyst: Diacylglycerol O-acyltransferase

Pathway: De Novo Triacylglycerol Biosynthesis TG(22:0/20:2(11Z,14Z)/14:1(9Z)) (PW162945)